imm904_new (hongzhonglu/Unified_Yeast_GEMs_Database): Glycerophospholipid metabolism
Organism: Saccharomyces cerevisiae S288C
6 reactions and 6 genes.
The model file names no subsystems; reactions are grouped by the subsystem or pathway that their identifiers have in BiGG, VMH, KEGG or MetaCyc, so a group may be only a fragment of its pathway.

1. Ethanolamine kinase, EC 2.7.1.82
   ATP + Ethanolamine => ADP + Ethanolamine phosphate + H  (cytosol)
   Genes: EKI1 [YDR147W]

2. phosphoethanolamine cytidyltransferase, EC 2.7.7.14
   CTP + Ethanolamine phosphate + H => CDPethanolamine + Diphosphate  (cytosol)
   Genes: ECT1 [YGR007W]

3. glycerol 3 phosphate dehydrogenase NAD, EC 1.1.1.8, 1.1.1.94
   Dihydroxyacetone phosphate + H + Nicotinamide adenine dinucleotide reduced => Glycerol 3 phosphate + NAD+  (cytosol)
   Genes: GPD1 [YDL022W]

4. Glycerophosphodiester phosphodiesterase Glycerophosphocholine, EC 3.1.4.2, 3.1.4.46
   sn Glycero 3 phosphocholine + H2O => Choline + Glycerol 3 phosphate + H  (cytosol)
   Genes: GDE1 [YPL110C]

5. Choline kinase, EC 2.7.1.32
   ATP + Choline => ADP + Choline phosphate + H  (cytosol)
   Genes: CKI1 [YLR133W]

6. choline phosphate cytididyltransferase, EC 2.7.7.15
   Choline phosphate + CTP + H => CDPcholine + Diphosphate  (cytosol)
   Genes: PCT1 [YGR202C]